Cardiolipin Biosynthesis CL(20:3(5Z,8Z,11Z)/20:3(8Z,11Z,14Z)/20:3(8Z,11Z,14Z)/20:5(5Z,8Z,11Z,14Z,17Z)) (SMP0086678, PW087697)

Organism: Caenorhabditis elegans
Category: Metabolite Pathway / Metabolic

Description:
Cardiolipin (CL) is an important component of the inner mitochondrial membrane where it constitutes about 20% of the total lipid composition. It is essential for the optimal function of numerous enzymes that are involved in mitochondrial energy metabolism (Wikipedia). Cardiolipin biosynthesis occurs mainly in the mitochondria, but there also exists an alternative synthesis route for CDP-diacylglycerol that takes place in the endoplasmic reticulum. This second route may supplement this pathway. All membrane-localized enzymes are coloured dark green in the image. First, dihydroxyacetone phosphate (or glycerone phosphate) from glycolysis is used by the cytosolic enzyme glycerol-3-phosphate dehydrogenase [NAD(+)] to synthesize sn-glycerol 3-phosphate. Second, the mitochondrial outer membrane enzyme glycerol-3-phosphate acyltransferase esterifies an acyl-group to the sn-1 position of sn-glycerol 3-phosphate to form 1-acyl-sn-glycerol 3-phosphate (lysophosphatidic acid or LPA). Third, the enzyme 1-acyl-sn-glycerol-3-phosphate acyltransferase converts LPA into phosphatidic acid (PA or 1,2-diacyl-sn-glycerol 3-phosphate) by esterifying an acyl-group to the sn-2 position of the glycerol backbone. PA is then transferred to the inner mitochondrial membrane to continue cardiolipin synthesis. Fourth, magnesium-dependent phosphatidate cytidylyltransferase catalyzes the conversion of PA into CDP-diacylglycerol. Fifth, CDP-diacylglycerol--glycerol-3-phosphate 3-phosphatidyltransferase synthesizes phosphatidylglycerophosphate (PGP). Sixth, phosphatidylglycerophosphatase and protein-tyrosine phosphatase dephosphorylates PGP to form phosphatidylglycerol (PG). Last, cardiolipin synthase catalyzes the synthesis of cardiolipin by transferring a phosphatidyl group from a second CDP-diacylglycerol to PG.

Proteins:
Probable glycerol-3-phosphate dehydrogenase 2 (gpdh-2, P34517); Probable cardiolipin synthase (CMP-forming) (crls-1, O01916); Uncharacterized protein (F13D11.3, Q19388); CDP-diacylglycerol--glycerol-3-phosphate 3-phosphatidyltransferase (pgs-1, Q9BL79); Phosphatidate cytidylyltransferase (cdgs-1, P53439); Putative 1-acyl-sn-glycerol-3-phosphate acyltransferase acl-1 (acl-1, Q93841); Probable glycerol-3-phosphate acyltransferase, mitochondrial (acl-6, Q22949)

Metabolites:
CDP-DG(20:3(5Z,8Z,11Z)/20:3(8Z,11Z,14Z)); CDP-DG(20:3(8Z,11Z,14Z)/20:5(5Z,8Z,11Z,14Z,17Z)); CL(20:3(5Z,8Z,11Z)/20:3(8Z,11Z,14Z)/20:3(8Z,11Z,14Z)/20:5(5Z,8Z,11Z,14Z,17Z)); Coenzyme A; Cytidine monophosphate; Cytidine triphosphate; Dihomo-gamma-Linolenoyl-CoA; Dihydroxyacetone phosphate; Glycerol 3-phosphate; Hydrogen Ion; LPA(20:3(5Z,8Z,11Z)/0:0); Meadoyl-CoA; NAD; NADH; PA(20:3(5Z,8Z,11Z)/20:3(8Z,11Z,14Z)); PG(20:3(5Z,8Z,11Z)/20:3(8Z,11Z,14Z)); PGP(20:3(5Z,8Z,11Z)/20:3(8Z,11Z,14Z)); Phosphate; Pyrophosphate; Water

Reactions:
1. NADH + Dihydroxyacetone phosphate + Hydrogen Ion => NAD + Glycerol 3-phosphate; enzyme: Glycerol-3-phosphate dehydrogenase [NAD(+)], cytoplasmic (gpdh-2)
2. Meadoyl-CoA + Glycerol 3-phosphate => Coenzyme A + LPA(20:3(5Z,8Z,11Z)/0:0); enzyme: Probable glycerol-3-phosphate acyltransferase, mitochondrial (acl-6)
3. Dihomo-gamma-Linolenoyl-CoA + LPA(20:3(5Z,8Z,11Z)/0:0) => Coenzyme A + PA(20:3(5Z,8Z,11Z)/20:3(8Z,11Z,14Z)); enzyme: Putative 1-acyl-sn-glycerol-3-phosphate acyltransferase acl-1 (acl-1)
4. Transport: PA(20:3(5Z,8Z,11Z)/20:3(8Z,11Z,14Z)) [Mitochondrial Outer Membrane] => PA(20:3(5Z,8Z,11Z)/20:3(8Z,11Z,14Z)) [Mitochondrial Inner Membrane]
5. Cytidine triphosphate + PA(20:3(5Z,8Z,11Z)/20:3(8Z,11Z,14Z)) => CDP-DG(20:3(5Z,8Z,11Z)/20:3(8Z,11Z,14Z)) + Pyrophosphate; enzyme: Phosphatidate cytidylyltransferase (cdgs-1); EC 2.7.7.41
6. CDP-DG(20:3(5Z,8Z,11Z)/20:3(8Z,11Z,14Z)) + Glycerol 3-phosphate => Cytidine monophosphate + PGP(20:3(5Z,8Z,11Z)/20:3(8Z,11Z,14Z)); enzyme: CDP-diacylglycerol--glycerol-3-phosphate 3-phosphatidyltransferase (pgs-1); EC 2.7.8.5
7. Water + PGP(20:3(5Z,8Z,11Z)/20:3(8Z,11Z,14Z)) => PG(20:3(5Z,8Z,11Z)/20:3(8Z,11Z,14Z)) + Phosphate; enzyme: Uncharacterized protein (F13D11.3)
8. PG(20:3(5Z,8Z,11Z)/20:3(8Z,11Z,14Z)) + CDP-DG(20:3(8Z,11Z,14Z)/20:5(5Z,8Z,11Z,14Z,17Z)) => Cytidine monophosphate + CL(20:3(5Z,8Z,11Z)/20:3(8Z,11Z,14Z)/20:3(8Z,11Z,14Z)/20:5(5Z,8Z,11Z,14Z,17Z)); enzyme: Probable cardiolipin synthase (CMP-forming) (crls-1)

Linked pathways:
Glycolysis via Dihydroxyacetone phosphate

References:
PMID 22409430, PMID 28978773, PMID 26121959, PMID 7906398, PMID 9851916, PMID 24449268